One subsystem of GCA_000828055.2 (dienerlab/2026_strain_course), a genome-scale metabolic model of an organism or community that the file does not name: 22 reactions and 2 genes.

- ATP + Cytidine => H+ + ADP + CMP in the cytosol. ATP:cytidine 5'-phosphotransferase (EC 2.7.1.48, 2.7.1.213), encoded by CP010523_2_1610. KEGG R00513; MetaNetX MNXR97041.
- UTP + Cytidine => H+ + UDP + CMP in the cytosol. UTP:cytidine 5'-phosphotransferase (EC 2.7.1.48, 2.7.1.213), encoded by CP010523_2_1610. KEGG R00516; MetaNetX MNXR105173.
- GTP + Cytidine => H+ + GDP + CMP in the cytosol. GTP:cytidine 5'-phosphotransferase (EC 2.7.1.48, 2.7.1.213), encoded by CP010523_2_1610. KEGG R00517; MetaNetX MNXR97042.
- Cytidine + ITP => H+ + CMP + IDP in the cytosol. ITP:cytidine 5'-phosphotransferase (EC 2.7.1.48, 2.7.1.213), encoded by CP010523_2_1610. KEGG R00962; MetaNetX MNXR100885.
- Cytidine + dATP => H+ + CMP + dADP in the cytosol. dATP:cytidine 5'-phosphotransferase (EC 2.7.1.48, 2.7.1.213), encoded by CP010523_2_1610. KEGG R01548; MetaNetX MNXR97172.
- H2O + H+ + Cytidine => NH3 + Uridine in the cytosol. Cytidine aminohydrolase (EC 3.5.4.5), encoded by CP010523_2_1546. KEGG R01878; MetaNetX MNXR97039.
- ATP + Uridine => H+ + ADP + UMP in the cytosol. ATP:uridine 5'-phosphotransferase (EC 2.7.1.48, 2.7.1.213), encoded by CP010523_2_1610. KEGG R00964; MetaNetX MNXR105162.
- UTP + Uridine => H+ + UDP + UMP in the cytosol. UTP:uridine 5'-phosphotransferase (EC 2.7.1.48, 2.7.1.213), encoded by CP010523_2_1610. KEGG R00967; MetaNetX MNXR105177.
- GTP + Uridine => H+ + UMP + GDP in the cytosol. GTP:uridine 5'-phosphotransferase (EC 2.7.1.48, 2.7.1.213), encoded by CP010523_2_1610. KEGG R00968; MetaNetX MNXR105163.
- ITP + Uridine => H+ + UMP + IDP in the cytosol. ITP:uridine 5'-phosphotransferase (EC 2.7.1.48, 2.7.1.213), encoded by CP010523_2_1610. KEGG R00970; MetaNetX MNXR105164.
- Uridine + dATP => H+ + UMP + dADP in the cytosol. dATP:uridine 5'-phosphotransferase (EC 2.7.1.48, 2.7.1.213), encoded by CP010523_2_1610. KEGG R01549; MetaNetX MNXR97177.
- Uridine + dGTP => H+ + UMP + dGDP in the cytosol. dGTP:uridine 5'-phosphotransferase (EC 2.7.1.48, 2.7.1.213), encoded by CP010523_2_1610. KEGG R01880; MetaNetX MNXR97351.
- Uridine + TTP => H+ + UMP + dTDP in the cytosol. dTTP:uridine 5'-phosphotransferase (EC 2.7.1.48, 2.7.1.213), encoded by CP010523_2_1610. KEGG R02097; MetaNetX MNXR97811.
- Uridine + dCTP => H+ + UMP + dCDP in the cytosol. dCTP:uridine 5'-phosphotransferase (EC 2.7.1.48, 2.7.1.213), encoded by CP010523_2_1610. KEGG R02327; MetaNetX MNXR97206.
- Uridine + dUTP => H+ + UMP + dUDP in the cytosol. dUTP:uridine 5'-phosphotransferase (EC 2.7.1.48, 2.7.1.213), encoded by CP010523_2_1610. KEGG R02332; MetaNetX MNXR97823.
- Cytidine + dGTP => H+ + CMP + dGDP in the cytosol. dGTP:cytidine 5'-phosphotransferase (EC 2.7.1.48, 2.7.1.213), encoded by CP010523_2_1610. KEGG R02091; MetaNetX MNXR97326.
- Cytidine + TTP => H+ + CMP + dTDP in the cytosol. dTTP:cytidine 5'-phosphotransferase (EC 2.7.1.48, 2.7.1.213), encoded by CP010523_2_1610. KEGG R02096; MetaNetX MNXR97808.
- Cytidine + dCTP => H+ + CMP + dCDP in the cytosol. dCTP:cytidine 5'-phosphotransferase (EC 2.7.1.48, 2.7.1.213), encoded by CP010523_2_1610. KEGG R02371; MetaNetX MNXR97200.
- Cytidine + dUTP => H+ + CMP + dUDP in the cytosol. dUTP:cytidine 5'-phosphotransferase (EC 2.7.1.48, 2.7.1.213), encoded by CP010523_2_1610. KEGG R02372; MetaNetX MNXR97821.
- H2O + H+ + Deoxycytidine => NH3 + Deoxyuridine in the cytosol. Deoxycytidine aminohydrolase (EC 3.5.4.5), encoded by CP010523_2_1546. KEGG R02485; MetaNetX MNXR97207.
- H2O + H+ + 5'-Deoxy-5-fluorocytidine => NH3 + Doxifluridine in the cytosol. 5'-deoxy-5-fluorocytidine aminohydrolase (EC 3.5.4.5), encoded by CP010523_2_1546. KEGG R08221; MetaNetX MNXR111785.
- ATP + 5-Fluorouridine => ADP + 5-Fluorouridine monophosphate in the cytosol. ATP:5-fluorouridine 5'-phosphotransferase (EC 2.7.1.48, 2.7.1.213), encoded by CP010523_2_1610. KEGG R08232; MetaNetX MNXR111792.

Genes: CP010523_2_1610, CP010523_2_1546

Subsystem: pyrimidine ribonucleosides salvage I